One subsystem of metaCycRxns (SysBioChalmers/RAVEN), a genome-scale metabolic model of an organism or community that the file does not name: 3 reactions.

1. RXN0-5055, EC 2.1.3.15
   Acetyl-CoA + a [BCCP dimer]-N6-carboxybiotinyl-L-lysine -> Malonyl-CoA + a [BCCP dimer]-N6-biotinyl-L-lysine

2. malonyl-ACP:[acyl-carrier-protein] transferase, EC 2.3.1.86, 2.3.1.85, 2.3.1.39
   Acyl carrier protein + Malonyl-CoA -> CoA + Malonyl-acyl-carrierprotein-

3. beta-ketoacyl-ACP synthase (2), EC 2.3.1.180
   Acetyl-CoA + Malonyl-acyl-carrierprotein- + H+ -> Acetoacetyl-ACP + CO2 + CoA

Subsystem: fatty acid biosynthesis initiation I